A KEGG organism pathway
Organism: Charadrius vociferus (killdeer) (Eukaryotes > Animals > Birds > other Neoaves)
Projected from a reference pathway through KEGG orthologs, so not all of it need apply to this organism.

[Reaction sequence 1]
1. ADP => dADP. dADP + Thioredoxin disulfide + H2O <=> Thioredoxin + ADP (R02017, EC 1.17.4.1). Catalysed by ribonucleoside-diphosphate reductase subunit M1: RRM1 (104291581); ribonucleoside-diphosphate reductase subunit M2: RRM2B (104292429), RRM2 (104293736).
2. dADP <=> dATP. ATP + dADP <=> ADP + dATP (R01137, EC 2.7.4.6). Catalysed by nucleoside-diphosphate kinase: 104281722, NME6 (104285573), NME3 (104292220), NME7 (104292292); adenylate/nucleoside-diphosphate kinase: AK9 (104294289).
3. New starting compound: GDP => dGDP. dGDP + Thioredoxin disulfide + H2O <=> GDP + Thioredoxin (R02019, EC 1.17.4.1). Catalysed by ribonucleoside-diphosphate reductase subunit M1: RRM1; ribonucleoside-diphosphate reductase subunit M2: RRM2B, RRM2.
4. dGDP <=> dGTP. ATP + dGDP <=> ADP + dGTP (R01857, EC 2.7.4.6). Catalysed by nucleoside-diphosphate kinase: 104281722, NME6, NME3, NME7; adenylate/nucleoside-diphosphate kinase: AK9.
5. New starting compound: CDP => dCDP. dCDP + Thioredoxin disulfide + H2O <=> Thioredoxin + CDP (R02024, EC 1.17.4.1). Catalysed by ribonucleoside-diphosphate reductase subunit M1: RRM1; ribonucleoside-diphosphate reductase subunit M2: RRM2B, RRM2.
6. dCDP <=> dCTP. ATP + dCDP <=> ADP + dCTP (R02326, EC 2.7.4.6). Catalysed by nucleoside-diphosphate kinase: 104281722, NME6, NME3, NME7; adenylate/nucleoside-diphosphate kinase: AK9.
7. New starting compound: UDP <=> dUDP. dUDP + Thioredoxin disulfide + H2O <=> Thioredoxin + UDP (R02018, EC 1.17.4.1). Catalysed by ribonucleoside-diphosphate reductase subunit M1: RRM1; ribonucleoside-diphosphate reductase subunit M2: RRM2B, RRM2.
8. dUDP <=> dUTP. ATP + dUDP <=> ADP + dUTP (R02331, EC 2.7.4.6). Catalysed by nucleoside-diphosphate kinase: 104281722, NME6, NME3, NME7; adenylate/nucleoside-diphosphate kinase: AK9.

[Reaction sequence 2]
1. AMP => IMP. AMP + H2O <=> IMP + Ammonia (R00181, EC 3.5.4.6). Catalysed by AMP deaminase: AMPD1 (104289523), AMPD3 (104291682), AMPD2 (104293473).
2. IMP => Inosine. IMP + H2O <=> Inosine + Orthophosphate (R01126, EC 3.1.3.5). Catalysed by 5'-nucleotidase: NT5C (104281925), 104282137, NT5C2 (104283372), NT5C1A (104284430), 104286728, NT5M (104290150), 104292584; 5'-nucleotidase: NT5E (104288685).
3. From the substrate of step 1: AMP => Adenosine. AMP + H2O <=> Adenosine + Orthophosphate (R00183, EC 3.1.3.5). Catalysed by 5'-nucleotidase: NT5C, 104282137, NT5C2, NT5C1A, 104286728, NT5M, 104292584; 5'-nucleotidase: NT5E.
4. Adenosine => Inosine. Adenosine + H2O <=> Inosine + Ammonia (R01560, EC 3.5.4.4). Catalysed by adenosine deaminase: ADA (104291078); purine-nucleoside/S-methyl-5'-thioadenosine phosphorylase / adenosine deaminase: LACC1 (104282913); adenosine deaminase CECR1: ADA2 (104281608).
5. Inosine <=> Hypoxanthine. Inosine + Orthophosphate <=> Hypoxanthine + alpha-D-Ribose 1-phosphate (R01863, EC 2.4.2.1). Catalysed by purine-nucleoside phosphorylase: PNP (104284885); purine-nucleoside/S-methyl-5'-thioadenosine phosphorylase / adenosine deaminase: LACC1.
6. Hypoxanthine => Xanthine. Hypoxanthine + NAD+ + H2O <=> Xanthine + NADH + H+ (R01768, EC 1.17.1.4). Catalysed by xanthine dehydrogenase/oxidase: XDH (104283638). Alternatively: Hypoxanthine + Oxygen + H2O <=> Xanthine + Hydrogen peroxide (R01769, EC 1.17.3.2). Catalysed by xanthine dehydrogenase/oxidase: XDH.
7. Xanthine => Urate. Xanthine + NAD+ + H2O <=> Urate + NADH + H+ (R02103, EC 1.17.1.4). Catalysed by xanthine dehydrogenase/oxidase: XDH. Alternatively: Xanthine + H2O + Oxygen <=> Urate + Hydrogen peroxide (R02107, EC 1.17.3.2). Catalysed by xanthine dehydrogenase/oxidase: XDH.

[Reaction sequence 3]
1. IMP => N6-(1,2-Dicarboxyethyl)-AMP. GTP + IMP + L-Aspartate <=> GDP + Orthophosphate + N6-(1,2-Dicarboxyethyl)-AMP (R01135, EC 6.3.4.4). Catalysed by adenylosuccinate synthase: ADSS2 (104294094).
2. N6-(1,2-Dicarboxyethyl)-AMP => AMP. N6-(1,2-Dicarboxyethyl)-AMP <=> Fumarate + AMP (R01083, EC 4.3.2.2). Catalysed by adenylosuccinate lyase: ADSL (104295525).
3. AMP <=> ADP. ATP + AMP <=> 2 ADP (R00127, EC 2.7.4.3). Catalysed by adenylate kinase: AK7 (104283436), AK2 (104284426), AK4 (104285540), AK5 (104286131), AK1 (104289175), AK8 (104292812); adenylate kinase: AK6 (104288115); adenylate/nucleoside-diphosphate kinase: AK9. Alternatively: Nucleoside triphosphate + AMP <=> NDP + ADP (R00333, EC 2.7.4.10). Catalysed by nucleoside-triphosphate--adenylate kinase: AK3 (104285777).
4. ADP <=> ATP. ATP + NDP <=> ADP + Nucleoside triphosphate (R00331, EC 2.7.4.6). Catalysed by nucleoside-diphosphate kinase: 104281722, NME6, NME3, NME7; adenylate/nucleoside-diphosphate kinase: AK9.

[Reaction sequence 4]
1. IMP => Xanthosine 5'-phosphate. IMP + NAD+ + H2O <=> Xanthosine 5'-phosphate + NADH + H+ (R01130, EC 1.1.1.205). Catalysed by IMP dehydrogenase: IMPDH2 (104293083).
2. Xanthosine 5'-phosphate => GMP. ATP + Xanthosine 5'-phosphate + Ammonia <=> AMP + Diphosphate + GMP (R01230, EC 6.3.5.2). Catalysed by GMP synthase (glutamine-hydrolysing): GMPS (104285953). Alternatively: ATP + Xanthosine 5'-phosphate + L-Glutamine + H2O <=> AMP + Diphosphate + GMP + L-Glutamate (R01231, EC 6.3.5.2). Catalysed by GMP synthase (glutamine-hydrolysing): GMPS.
3. GMP <=> GDP. ATP + GMP <=> ADP + GDP (R00332, EC 2.7.4.8). Catalysed by guanylate kinase: GUK1 (104282410).
4. GDP <=> GTP. ATP + GDP <=> ADP + GTP (R00330, EC 2.7.4.6). Catalysed by nucleoside-diphosphate kinase: 104281722, NME6, NME3, NME7; adenylate/nucleoside-diphosphate kinase: AK9.

[Reaction sequence 5]
1. UMP <=> UDP. ATP + UMP <=> ADP + UDP (R00158, EC 2.7.4.14). Catalysed by UMP-CMP kinase: CMPK1 (104286088); UMP-CMP kinase 2, mitochondrial: CMPK2 (104293739).
2. UDP <=> UTP. ATP + UDP <=> ADP + UTP (R00156, EC 2.7.4.6). Catalysed by nucleoside-diphosphate kinase: 104281722, NME6, NME3, NME7; adenylate/nucleoside-diphosphate kinase: AK9.
3. UTP => CTP. ATP + UTP + Ammonia <=> ADP + Orthophosphate + CTP (R00571, EC 6.3.4.2). Catalysed by CTP synthase: CTPS2 (104286117), CTPS1 (104293511). Alternatively: ATP + UTP + L-Glutamine + H2O <=> ADP + Orthophosphate + CTP + L-Glutamate (R00573, EC 6.3.4.2). Catalysed by CTP synthase: CTPS2, CTPS1.
4. CTP <=> CDP. ATP + CDP <=> ADP + CTP (R00570, EC 2.7.4.6). Catalysed by nucleoside-diphosphate kinase: 104281722, NME6, NME3, NME7; adenylate/nucleoside-diphosphate kinase: AK9.

[Reaction sequence 6]
1. GMP => Guanosine. GMP + H2O <=> Guanosine + Orthophosphate (R01227, EC 3.1.3.5). Catalysed by 5'-nucleotidase: NT5C, 104282137, NT5C2, NT5C1A, 104286728, NT5M, 104292584; 5'-nucleotidase: NT5E.
2. Guanosine <=> Guanine. Guanosine + Orthophosphate <=> Guanine + alpha-D-Ribose 1-phosphate (R02147, EC 2.4.2.1). Catalysed by purine-nucleoside phosphorylase: PNP; purine-nucleoside/S-methyl-5'-thioadenosine phosphorylase / adenosine deaminase: LACC1.
3. Guanine => Xanthine. Guanine + H2O <=> Xanthine + Ammonia (R01676, EC 3.5.4.3). Catalysed by guanine deaminase: GDA (104287673).
4. Xanthine => Urate. Reaction R02103 (XDH), as in step 7 of reaction sequence 2. Alternatively: Reaction R02107 (XDH), as in step 7 of reaction sequence 2.

[Reaction sequence 7 (genes listed for only part of it)]
1. UDP <=> dUDP. Reaction R02018 (RRM1, RRM2B, RRM2), as in step 7 of reaction sequence 1.
2. dUDP <=> dUTP. Reaction R02331 (104281722, NME6, NME3, NME7, AK9), as in step 8 of reaction sequence 1.
3. dUTP => dUMP. dUTP + H2O <=> dUMP + Diphosphate (R02100, EC 3.6.1.23). Catalysed by dUTP diphosphatase: DUT (104287470).
4. dUMP => dTMP. dUMP + 5,10-Methylenetetrahydrofolate <=> Dihydrofolate + dTMP (R02101, EC 2.1.1.45). Catalysed by thymidylate synthase: TYMS (104287913).
5. dTMP => dTDP. Reaction R02094. No gene is listed for this step.
6. dTDP <=> dTTP. ATP + dTDP <=> ADP + dTTP (R02093, EC 2.7.4.6). Catalysed by nucleoside-diphosphate kinase: 104281722, NME6, NME3, NME7; adenylate/nucleoside-diphosphate kinase: AK9.

[Further reactions]
* ADP => AMP. ADP + H2O <=> AMP + Orthophosphate (R00122, EC 3.6.1.5). Catalysed by apyrase: ENTPD3 (104281565), ENTPD1 (104282381), 104291075, 104291111, 104291112.
* Adenine <=> AMP. AMP + Diphosphate <=> Adenine + 5-Phospho-alpha-D-ribose 1-diphosphate (R00190, EC 2.4.2.7). Catalysed by adenine phosphoribosyltransferase: APRT (104290881).
* Hypoxanthine => IMP. IMP + Diphosphate <=> Hypoxanthine + 5-Phospho-alpha-D-ribose 1-diphosphate (R01132, EC 2.4.2.8). Catalysed by hypoxanthine phosphoribosyltransferase: HPRT1 (104283594), 104291202.
* GDP => GMP. GDP + H2O <=> GMP + Orthophosphate (R00328, EC 3.6.1.5, 3.6.1.6). Catalysed by apyrase: ENTPD3, ENTPD1, 104291075, 104291111, 104291112; ectonucleoside triphosphate diphosphohydrolase 5/6: ENTPD5 (104288197), ENTPD6 (104295131); soluble calcium-activated nucleotidase 1: CANT1 (104290142); ectonucleoside triphosphate diphosphohydrolase 4: ENTPD4 (104285650).
* GMP => IMP. IMP + Ammonia + NADP+ <=> GMP + NADPH + H+ (R01134, EC 1.7.1.7). Catalysed by GMP reductase: GMPR (104285689).
* Deoxyguanosine => dGMP. ATP + Deoxyguanosine <=> ADP + dGMP (R01967, EC 2.7.1.113). Catalysed by deoxycitidine/deoxyadenosine/deoxyguanosine kinase: DCK (104287766), 104293144; deoxyguanosine kinase: DGUOK (104282030).
* dGMP => Deoxyguanosine. dGMP + H2O <=> Deoxyguanosine + Orthophosphate (R01968, EC 3.1.3.5, 3.1.3.89). Catalysed by 5'-nucleotidase: NT5C, 104282137, NT5C2, NT5C1A, 104286728, NT5M, 104292584; 5'-deoxynucleotidase: HDDC2 (104282106); 5'-nucleotidase: NT5E.
* Deoxyguanosine <=> Guanine. Deoxyguanosine + Orthophosphate <=> Guanine + 2-Deoxy-D-ribose 1-phosphate (R01969, EC 2.4.2.1). Catalysed by purine-nucleoside phosphorylase: PNP.
* Guanine => GMP. GMP + Diphosphate <=> Guanine + 5-Phospho-alpha-D-ribose 1-diphosphate (R01229, EC 2.4.2.8). Catalysed by hypoxanthine phosphoribosyltransferase: HPRT1, 104291202.
* dGMP <=> dGDP. ATP + dGMP <=> ADP + dGDP (R02090, EC 2.7.4.8). Catalysed by guanylate kinase: GUK1.
* CDP => CMP. CDP + H2O <=> CMP + Orthophosphate (R00514, EC 3.6.1.5). Catalysed by apyrase: ENTPD3, ENTPD1, 104291075, 104291111, 104291112.
* UMP => Uridine. UMP + H2O <=> Uridine + Orthophosphate (R00963, EC 3.1.3.5). Catalysed by 5'-nucleotidase: NT5C, 104282137, NT5C2, NT5C1A, 104286728, NT5M, 104292584; 5'-nucleotidase: NT5E.
* Uridine => UMP. ATP + Uridine <=> ADP + UMP (R00964, EC 2.7.1.48). Catalysed by uridine kinase: UCK1 (104292874), UCK2 (104293415), UCKL1 (104293885), 104295955.
* Uridine => UMP. GTP + Uridine <=> GDP + UMP (R00968, EC 2.7.1.48). Catalysed by uridine kinase: UCK1, UCK2, UCKL1, 104295955.
* Uridine <=> Uracil. Uridine + Orthophosphate <=> Uracil + alpha-D-Ribose 1-phosphate (R01876, EC 2.4.2.3). Catalysed by uridine phosphorylase: UPP1 (104285335), UPP2 (104286833).
* CMP => Cytidine. CMP + H2O <=> Cytidine + Orthophosphate (R00511, EC 3.1.3.5, 3.1.3.91). Catalysed by 5'-nucleotidase: NT5C, 104282137, NT5C2, NT5C1A, 104286728, NT5M, 104292584; 5'-nucleotidase: NT5E; 7-methylguanosine nucleotidase: NT5C3A (104287485), NT5C3B (104294780).
* Cytidine => CMP. ATP + Cytidine <=> ADP + CMP (R00513, EC 2.7.1.48). Catalysed by uridine kinase: UCK1, UCK2, UCKL1, 104295955.
* CMP <=> CDP. ATP + CMP <=> ADP + CDP (R00512, EC 2.7.4.14). Catalysed by UMP-CMP kinase: CMPK1; UMP-CMP kinase 2, mitochondrial: CMPK2.
* Cytidine => CMP. GTP + Cytidine <=> GDP + CMP (R00517, EC 2.7.1.48). Catalysed by uridine kinase: UCK1, UCK2, UCKL1, 104295955.
* Cytidine => Uridine. Cytidine + H2O <=> Uridine + Ammonia (R01878, EC 3.5.4.5). Catalysed by cytidine deaminase: CDA (104290819).
* dCMP => dUMP. dCMP + H2O <=> dUMP + Ammonia (R01663, EC 3.5.4.12). Catalysed by dCMP deaminase: DCTD (104292412).
* dUMP => Deoxyuridine. dUMP + H2O <=> Deoxyuridine + Orthophosphate (R02102, EC 3.1.3.5, 3.1.3.89). Catalysed by 5'-nucleotidase: NT5C, 104282137, NT5C2, NT5C1A, 104286728, NT5M, 104292584; 5'-deoxynucleotidase: HDDC2; 5'-nucleotidase: NT5E.
* Deoxyuridine => dUMP. ATP + Deoxyuridine <=> ADP + dUMP (R02099, EC 2.7.1.21). Catalysed by thymidine kinase: TK1 (104283142), TK2 (104283217).
* dCMP => Deoxycytidine. dCMP + H2O <=> Deoxycytidine + Orthophosphate (R01664, EC 3.1.3.5, 3.1.3.89). Catalysed by 5'-nucleotidase: NT5C, 104282137, NT5C2, NT5C1A, 104286728, NT5M, 104292584; 5'-deoxynucleotidase: HDDC2; 5'-nucleotidase: NT5E.
* Deoxycytidine => dCMP. ATP + Deoxycytidine <=> ADP + dCMP (R01666, EC 2.7.1.74). Catalysed by deoxycitidine/deoxyadenosine/deoxyguanosine kinase: DCK, 104293144.
* dCMP <=> dCDP. ATP + dCMP <=> ADP + dCDP (R01665, EC 2.7.4.14). Catalysed by UMP-CMP kinase: CMPK1; UMP-CMP kinase 2, mitochondrial: CMPK2.
* Deoxycytidine => Deoxyuridine. Deoxycytidine + H2O <=> Deoxyuridine + Ammonia (R02485, EC 3.5.4.5). Catalysed by cytidine deaminase: CDA.
* dTMP => Thymidine. dTMP + H2O <=> Thymidine + Orthophosphate (R01569, EC 3.1.3.5, 3.1.3.89). Catalysed by 5'-nucleotidase: NT5C, 104282137, NT5C2, NT5C1A, 104286728, NT5M, 104292584; 5'-deoxynucleotidase: HDDC2; 5'-nucleotidase: NT5E.
* Thymidine => dTMP. ATP + Thymidine <=> ADP + dTMP (R01567, EC 2.7.1.21). Catalysed by thymidine kinase: TK1, TK2.
* dTDP => dTMP. dTDP + H2O <=> dTMP + Orthophosphate (R02092, EC 3.6.1.5). Catalysed by apyrase: ENTPD3, ENTPD1, 104291075, 104291111, 104291112.
* dTTP => dTDP. dTTP + H2O <=> dTDP + Orthophosphate (R02095, EC 3.6.1.5). Catalysed by apyrase: ENTPD3, ENTPD1, 104291075, 104291111, 104291112.
* dTTP => dTMP. dTTP + H2O <=> dTMP + Diphosphate (R11323, EC 3.6.1.9, 3.6.1.-). Catalysed by ectonucleotide pyrophosphatase/phosphodiesterase family member 1/3: ENPP1 (104282094), ENPP3 (104282118); putative bifunctional nucleoside triphosphate pyrophosphatase / methyltransferase: ASMTL (104290364).
* Adenosine <=> AMP. ATP + Adenosine <=> ADP + AMP (R00185, EC 2.7.1.20). Catalysed by adenosine kinase: ADK (104289676).
* Adenosine <=> Adenine. Adenosine + Orthophosphate <=> Adenine + alpha-D-Ribose 1-phosphate (R01561, EC 2.4.2.1). Catalysed by purine-nucleoside phosphorylase: PNP; purine-nucleoside/S-methyl-5'-thioadenosine phosphorylase / adenosine deaminase: LACC1.
* Xanthine => Xanthosine 5'-phosphate. Xanthosine 5'-phosphate + Diphosphate <=> Xanthine + 5-Phospho-alpha-D-ribose 1-diphosphate (R02142, EC 2.4.2.8). Catalysed by hypoxanthine phosphoribosyltransferase: HPRT1, 104291202.
* Xanthosine 5'-phosphate => Xanthosine. Xanthosine 5'-phosphate + H2O <=> Xanthosine + Orthophosphate (R02719, EC 3.1.3.5). Catalysed by 5'-nucleotidase: NT5C, 104282137, NT5C2, NT5C1A, 104286728, NT5M, 104292584; 5'-nucleotidase: NT5E.
* Xanthosine <=> Xanthine. Xanthosine + Orthophosphate <=> Xanthine + alpha-D-Ribose 1-phosphate (R02297, EC 2.4.2.1). Catalysed by purine-nucleoside phosphorylase: PNP.
* ATP => ADP. ATP + H2O <=> ADP + Orthophosphate (R00086, EC 3.6.1.15, 3.6.1.5, 3.6.1.-). Catalysed by adenosinetriphosphatase: ENTPD2 (104291066); apyrase: ENTPD3, ENTPD1, 104291075, 104291111, 104291112; nucleoside-triphosphatase: NTPCR (104291868).
* ATP => AMP. ATP + H2O <=> AMP + Diphosphate (R00087, EC 3.6.1.9). Catalysed by ectonucleotide pyrophosphatase/phosphodiesterase family member 1/3: ENPP1, ENPP3.
* GTP => GDP. GTP + H2O <=> GDP + Orthophosphate (R00335, EC 3.6.1.5). Catalysed by apyrase: ENTPD3, ENTPD1, 104291075, 104291111, 104291112.
* GTP => GMP. GTP + H2O <=> GMP + Diphosphate (R00426, EC 3.6.1.9). Catalysed by ectonucleotide pyrophosphatase/phosphodiesterase family member 1/3: ENPP1, ENPP3.
* UTP => UDP. UTP + H2O <=> UDP + Orthophosphate (R00159, EC 3.6.1.5). Catalysed by apyrase: ENTPD3, ENTPD1, 104291075, 104291111, 104291112.
* UTP => UMP. UTP + H2O <=> UMP + Diphosphate (R00662, EC 3.6.1.9, 3.6.1.-). Catalysed by ectonucleotide pyrophosphatase/phosphodiesterase family member 1/3: ENPP1, ENPP3; putative bifunctional nucleoside triphosphate pyrophosphatase / methyltransferase: ASMTL.
* CTP => CMP. CTP + H2O <=> CMP + Diphosphate (R00515, EC 3.6.1.9, 3.6.1.-). Catalysed by ectonucleotide pyrophosphatase/phosphodiesterase family member 1/3: ENPP1, ENPP3; putative bifunctional nucleoside triphosphate pyrophosphatase / methyltransferase: ASMTL.
* CTP => CDP. CTP + H2O <=> CDP + Orthophosphate (R00569, EC 3.6.1.5). Catalysed by apyrase: ENTPD3, ENTPD1, 104291075, 104291111, 104291112.
* XTP => Xanthosine 5'-phosphate. XTP + H2O <=> Xanthosine 5'-phosphate + Diphosphate (R02720, EC 3.6.1.66). Catalysed by XTP/dITP diphosphohydrolase: ITPA (104293399).
* dIDP <=> dITP. ATP + dIDP <=> ADP + dITP (R03530, EC 2.7.4.6). Catalysed by nucleoside-diphosphate kinase: 104281722, NME6, NME3, NME7; adenylate/nucleoside-diphosphate kinase: AK9.
* dITP => 2'-Deoxyinosine 5'-phosphate. dITP + H2O <=> 2'-Deoxyinosine 5'-phosphate + Diphosphate (R03531, EC 3.6.1.66). Catalysed by XTP/dITP diphosphohydrolase: ITPA.
* 2'-Deoxyinosine 5'-phosphate => Deoxyinosine. 2'-Deoxyinosine 5'-phosphate + H2O <=> Deoxyinosine + Orthophosphate (R12958, EC 3.1.3.5, 3.1.3.89). Catalysed by 5'-nucleotidase: NT5C, 104282137, NT5C2, NT5C1A, 104286728, NT5M, 104292584; 5'-deoxynucleotidase: HDDC2; 5'-nucleotidase: NT5E.
* Deoxyinosine <=> Hypoxanthine. Deoxyinosine + Orthophosphate <=> Hypoxanthine + 2-Deoxy-D-ribose 1-phosphate (R02748, EC 2.4.2.1). Catalysed by purine-nucleoside phosphorylase: PNP.
* ITP => IDP. ITP + H2O <=> IDP + Orthophosphate (R00719, EC 3.6.1.5). Catalysed by apyrase: ENTPD3, ENTPD1, 104291075, 104291111, 104291112.
* IDP <=> ITP. ATP + IDP <=> ADP + ITP (R00722, EC 2.7.4.6). Catalysed by nucleoside-diphosphate kinase: 104281722, NME6, NME3, NME7; adenylate/nucleoside-diphosphate kinase: AK9.
* IDP => IMP. IDP + H2O <=> IMP + Orthophosphate (R00961, EC 3.6.1.5, 3.6.1.6). Catalysed by apyrase: ENTPD3, ENTPD1, 104291075, 104291111, 104291112; ectonucleoside triphosphate diphosphohydrolase 5/6: ENTPD5, ENTPD6; soluble calcium-activated nucleotidase 1: CANT1; ectonucleoside triphosphate diphosphohydrolase 4: ENTPD4.
* dAMP <=> dADP. ATP + dAMP <=> ADP + dADP (R01547, EC 2.7.4.3). Catalysed by adenylate kinase: AK7, AK2, AK4, AK5, AK1, AK8; adenylate kinase: AK6; adenylate/nucleoside-diphosphate kinase: AK9.
* dAMP => Deoxyadenosine. dAMP + H2O <=> Deoxyadenosine + Orthophosphate (R02088, EC 3.1.3.5, 3.1.3.89). Catalysed by 5'-nucleotidase: NT5C, 104282137, NT5C2, NT5C1A, 104286728, NT5M, 104292584; 5'-deoxynucleotidase: HDDC2; 5'-nucleotidase: NT5E.
* Deoxyadenosine => dAMP. ATP + Deoxyadenosine <=> ADP + dAMP (R02089, EC 2.7.1.76). Catalysed by deoxycitidine/deoxyadenosine/deoxyguanosine kinase: DCK, 104293144.
* Deoxyadenosine => Deoxyinosine. Deoxyadenosine + H2O <=> Deoxyinosine + Ammonia (R02556, EC 3.5.4.4). Catalysed by adenosine deaminase: ADA; adenosine deaminase CECR1: ADA2.
* Deoxyadenosine <=> Adenine. Deoxyadenosine + Orthophosphate <=> Adenine + 2-Deoxy-D-ribose 1-phosphate (R02557, EC 2.4.2.1). Catalysed by purine-nucleoside phosphorylase: PNP.

This pathway is Nucleotide metabolism - Charadrius vociferus (killdeer).
KEGG pathway cvf01232
Class: Pathway map

[Modules complete in this genome]
* Adenine ribonucleotide biosynthesis, IMP => ADP,ATP (M00049)
* Guanine ribonucleotide biosynthesis, IMP => GDP,GTP (M00050)
* Pyrimidine ribonucleotide biosynthesis, UMP => UDP/UTP,CDP/CTP (M00052)
* Deoxyribonucleotide biosynthesis, ADP/GDP/CDP/UDP => dATP/dGTP/dCTP/dUTP (M00053)
* Guanine ribonucleotide degradation, GMP => Urate (M00959)
* Adenine ribonucleotide degradation, AMP => Urate (M00958)
